One subsystem of 28132.5 (emmamglass/PATHGENN), a genome-scale metabolic model of Prevotella melaninogenica: 3 reactions and 3 genes.
The model file names no subsystems; reactions are grouped by the subsystem or pathway that their identifiers have in BiGG, VMH, KEGG or MetaCyc, so a group may be only a fragment of its pathway.
Identifiers like lkm:EFP84_03675 are KEGG genes, often of other species, which seem to stand in for this genome's matching genes.

- Acrylyl-CoA + FADH2 -> FAD + Propionyl-CoA in the cytosol. Propanoyl-Coa:(Acceptor) 2,3-Oxidoreductase (EC 1.3.99.3), encoded by lkm:EFP84_03675.
- L-Aspartate + H+ -> beta-Alanine + CO2 in the cytosol. L-Aspartate 1-Carboxy-Lyase (Beta-Alanine-Forming) (EC 4.1.1.11, 4.1.1.15), encoded by pje:CRM71_10055.
- ATP + beta-Alanine + Pantoate -> PAN + PPi + AMP + 2 H+ in the cytosol. Pantoate:Beta-Alanine Ligase (Amp-Forming) (EC 6.3.2.1), encoded by pmz:HMPREF0659_A6885.

Genes: lkm:EFP84_03675, pje:CRM71_10055, pmz:HMPREF0659_A6885

Subsystem: beta-Alanine metabolism